Path2Models BMID000000140315: beta-Alanine metabolism
Organism: Buchnera aphidicola subsp. Acyrthosiphon pisum (strain JF98)
1 reaction and 2 genes.
The model assigns no subsystems; reactions are grouped by the KEGG pathway of their KEGG reaction, so a group may be only a fragment of its pathway. Arrows are two-way because the pipeline did not curate directions.

- H(+) + diphosphate(3-) + AMP + (R)-pantothenate ⇌ beta-alanine zwitterion + ATP + (R)-pantoate in the intracellular. (R)-Pantoate:beta-alanine ligase (AMP-forming) (EC 6.3.2.1), encoded by CWU_01270 or MetaCyc_BU196_MONOMER.